Biotin metabolism in Gordonia bronchialis DSM 43247
Subsystem of KBase model GCF_000024785.1, a genome-scale metabolic model of Gordonia bronchialis DSM 43247. It holds 3 reactions and 3 genes.
The model file names no subsystems; reactions are grouped by the subsystem or pathway that their identifiers have in BiGG, VMH, KEGG or MetaCyc, so a group may be only a fragment of its pathway.

- L-Alanine + H+ + Pimeloyl-CoA → CoA + CO2 + 8-Amino-7-oxononanoate in the cytosol. 6-Carboxyhexanoyl-CoA:L-alanine C-carboxyhexanoyltransferase (decarboxylating) (EC 2.3.1.47), encoded by GBRO_RS14775.
- S-Adenosyl-L-methionine + 8-Amino-7-oxononanoate ⇌ 7-8-Diaminononanoate + S-Adenosyl-4-methylthio-2-oxobutanoate in the cytosol. S-Adenosyl-L-methionine:8-amino-7-oxononanoate aminotransferase (EC 2.6.1.62), encoded by GBRO_RS14780.
- ATP + CO2 + 7-8-Diaminononanoate → ADP + Phosphate + 3 H+ + Dethiobiotin in the cytosol. 7,8-Diaminononanoate:carbon-dioxide cyclo-ligase (EC 6.3.3.3), encoded by GBRO_RS14770.